One subsystem of Generated by homology with MetaCyc database (JunGeng/Microbiota-D3), a genome-scale metabolic model of Bilophila wadsworthia ATCC 49260: 3 reactions and 5 genes.

reaction | equation | compartment | EC | gene rule | PMID
phosphohexose isomerase;phosphoglucose isomerase;glucose-6-phosphate isomerase;Glucose-6-phosphate isomerase;glucose 6-phosphate isomerase | D-glucose-6-phosphate ⇌ beta-D-fructofuranose 6-phosphate | system | 5.3.1.9 | WP_029436417.1 | -
UDP-N-acetylglucosamine pyrophosphorylase;N-acetylglucosamine-1-phosphate uridylyltransferase;N-acetylglucosamine-1-phosphate uridyltransferase;UDP-N-acetylglucosamine diphosphorylase | N-acetyl-alpha-D-glucosamine 1-phosphate + H+ + UTP → diphosphate + UDP-N-acetyl-alpha-D-glucosamine | system | 2.7.7.23 | WP_029436712.1 | -
UDP-N-acetylglucosamine C4-epimerase;UDP-N-acetylgalactosamine 4-epimerase;UDP-N-acetylglucosamine 4-epimerase;UDP-N-acetylglucosamine 4'-epimerase;UDP-N-acetyl-glucosamine 4-epimerase | UDP-N-acetyl-alpha-D-glucosamine ⇌ UDP-N-acetyl-alpha-D-galactosamine | system | 5.1.3.7 | WP_029434409.1 or WP_029435479.1 or WP_029436680.1 | -

Subsystem: UDP-N-acetyl-D-galactosamine biosynthesis II